# Nucleotide metabolism - Butyrate-producing bacterium SM4/1
KEGG pathway bprm01232
Organism: Butyrate-producing bacterium SM4/1 (Prokaryotes > Bacteria > Clostridia > unclassified Eubacteriales)
Derived from the reference map by orthology, which does not show that the pathway is active here.
Only part of this genome's gene assignments is listed here.
Class: Pathway map

Reactions
* Inosine <=> Hypoxanthine. Inosine + Orthophosphate <=> Hypoxanthine + alpha-D-Ribose 1-phosphate (R01863, EC 2.4.2.1). Catalysed by purine-nucleoside phosphorylase: CL3_10960.
* AMP <=> ADP. ATP + AMP <=> 2 ADP (R00127, EC 2.7.4.3). Catalysed by adenylate kinase: CL3_14380.
* UMP <=> UDP. ATP + UMP <=> ADP + UDP (R00158, EC 2.7.4.22). Catalysed by uridylate kinase: CL3_05570.
* Guanosine <=> Guanine. Guanosine + Orthophosphate <=> Guanine + alpha-D-Ribose 1-phosphate (R02147, EC 2.4.2.1). Catalysed by purine-nucleoside phosphorylase: CL3_10960.
* Deoxyguanosine <=> Guanine. Deoxyguanosine + Orthophosphate <=> Guanine + 2-Deoxy-D-ribose 1-phosphate (R01969, EC 2.4.2.1). Catalysed by purine-nucleoside phosphorylase: CL3_10960.
* Guanine => GMP. GMP + Diphosphate <=> Guanine + 5-Phospho-alpha-D-ribose 1-diphosphate (R01229, EC 2.4.2.22). Catalysed by xanthine phosphoribosyltransferase: CL3_30080.
* Uridine => UMP. ATP + Uridine <=> ADP + UMP (R00964, EC 2.7.1.48). Catalysed by uridine kinase: CL3_11680.
* Uridine => UMP. GTP + Uridine <=> GDP + UMP (R00968, EC 2.7.1.48). Catalysed by uridine kinase: CL3_11680.
* Cytidine => CMP. ATP + Cytidine <=> ADP + CMP (R00513, EC 2.7.1.48). Catalysed by uridine kinase: CL3_11680.
* Cytidine => CMP. GTP + Cytidine <=> GDP + CMP (R00517, EC 2.7.1.48). Catalysed by uridine kinase: CL3_11680.
* Cytidine => Uridine. Cytidine + H2O <=> Uridine + Ammonia (R01878, EC 3.5.4.5). Catalysed by cytidine deaminase: CL3_29490.
* dCMP => dUMP. dCMP + H2O <=> dUMP + Ammonia (R01663, EC 3.5.4.12). Catalysed by dCMP deaminase: CL3_15730.
* Deoxycytidine => Deoxyuridine. Deoxycytidine + H2O <=> Deoxyuridine + Ammonia (R02485, EC 3.5.4.5). Catalysed by cytidine deaminase: CL3_29490.
* Adenosine <=> Adenine. Adenosine + Orthophosphate <=> Adenine + alpha-D-Ribose 1-phosphate (R01561, EC 2.4.2.1). Catalysed by purine-nucleoside phosphorylase: CL3_10960.
* Xanthine => Xanthosine 5'-phosphate. Xanthosine 5'-phosphate + Diphosphate <=> Xanthine + 5-Phospho-alpha-D-ribose 1-diphosphate (R02142, EC 2.4.2.22). Catalysed by xanthine phosphoribosyltransferase: CL3_30080.
* Xanthosine <=> Xanthine. Xanthosine + Orthophosphate <=> Xanthine + alpha-D-Ribose 1-phosphate (R02297, EC 2.4.2.1). Catalysed by purine-nucleoside phosphorylase: CL3_10960.
* Deoxyinosine <=> Hypoxanthine. Deoxyinosine + Orthophosphate <=> Hypoxanthine + 2-Deoxy-D-ribose 1-phosphate (R02748, EC 2.4.2.1). Catalysed by purine-nucleoside phosphorylase: CL3_10960.
* dAMP <=> dADP. ATP + dAMP <=> ADP + dADP (R01547, EC 2.7.4.3). Catalysed by adenylate kinase: CL3_14380.
* Deoxyadenosine <=> Adenine. Deoxyadenosine + Orthophosphate <=> Adenine + 2-Deoxy-D-ribose 1-phosphate (R02557, EC 2.4.2.1). Catalysed by purine-nucleoside phosphorylase: CL3_10960.
